Metabolic pathways - Microchaete diplosiphon (part 5 of 7)
KEGG pathway mdp01100
Organism: Microchaete diplosiphon (Prokaryotes > Bacteria > Cyanobacteriota > Microchaete)
The steps and any description are KEGG's general ones. This genome's genes are matched to them by orthology.
Only part of this genome's gene assignments is listed here.

## Further reactions
- D-4'-Phosphopantothenate <=> (R)-4'-Phosphopantothenoyl-L-cysteine. CTP + D-4'-Phosphopantothenate + L-Cysteine <=> CMP + Diphosphate + (R)-4'-Phosphopantothenoyl-L-cysteine (R04231, EC 6.3.2.5). Catalysed by phosphopantothenoylcysteine decarboxylase / phosphopantothenate---cysteine ligase: NIES3275_14300.
- (R)-4'-Phosphopantothenoyl-L-cysteine <=> Pantetheine 4'-phosphate. (R)-4'-Phosphopantothenoyl-L-cysteine <=> Pantetheine 4'-phosphate + CO2 (R03269, EC 4.1.1.36). Catalysed by phosphopantothenoylcysteine decarboxylase / phosphopantothenate---cysteine ligase: NIES3275_14300.
- Nitrogen <=> Ammonia. 16 ATP + Nitrogen + 8 Reduced ferredoxin + 8 H+ + 16 H2O <=> 16 Orthophosphate + 16 ADP + 8 Oxidized ferredoxin + 2 Ammonia + Hydrogen (R05185, EC 1.18.6.1). Catalysed by nitrogenase molybdenum-iron protein beta chain: NIES3275_28350.
- Nitrogen <=> Ammonia. 12 Reduced ferredoxin + 12 H+ + Nitrogen + 40 ATP + 40 H2O <=> 12 Oxidized ferredoxin + 3 Hydrogen + 2 Ammonia + 40 ADP + 40 Orthophosphate (R12084, EC 1.18.6.2). Catalysed by vanadium-dependent nitrogenase beta chain: NIES3275_32040.
- Acetate <=> Acetyl phosphate. ATP + Acetate <=> ADP + Acetyl phosphate (R00315, EC 2.7.2.1). Catalysed by acetate kinase: NIES3275_20310.
- Acetate <=> Acetyl-CoA. ATP + Acetate + CoA <=> AMP + Diphosphate + Acetyl-CoA (R00235, EC 6.2.1.1). Catalysed by acetyl-CoA synthetase: NIES3275_64550.
- 5,10-Methylenetetrahydrofolate <=> 5-Methyltetrahydrofolate. 5-Methyltetrahydrofolate + NAD+ <=> 5,10-Methylenetetrahydrofolate + NADH + H+ (R07168, EC 1.5.1.54). Catalysed by methylenetetrahydrofolate reductase (NADH): NIES3275_03330.
- 2-Oxo-3-hydroxy-4-phosphobutanoate <=> O-Phospho-4-hydroxy-L-threonine. O-Phospho-4-hydroxy-L-threonine + 2-Oxoglutarate <=> 2-Oxo-3-hydroxy-4-phosphobutanoate + L-Glutamate (R05085, EC 2.6.1.52). Catalysed by phosphoserine aminotransferase: NIES3275_41860.
- 3-Amino-2-oxopropyl phosphate <=> Pyridoxine phosphate. 3-Amino-2-oxopropyl phosphate + 1-Deoxy-D-xylulose 5-phosphate <=> Pyridoxine phosphate + Orthophosphate + 2 H2O (R05838, EC 2.6.99.2). Catalysed by pyridoxine 5-phosphate synthase: NIES3275_17030.
- Pyridoxine phosphate <=> Pyridoxal phosphate. Pyridoxine phosphate + Oxygen <=> Hydrogen peroxide + Pyridoxal phosphate (R00278, EC 1.4.3.5). Catalysed by pyridoxamine 5'-phosphate oxidase: NIES3275_43260, NIES3275_63850.
- 2-Dehydro-3-deoxy-6-phospho-D-gluconate <=> D-Glyceraldehyde 3-phosphate + Pyruvate (R05605, EC 4.1.2.14). Catalysed by 2-dehydro-3-deoxyphosphogluconate aldolase / (4S)-4-hydroxy-2-oxoglutarate aldolase: NIES3275_11430.
- Phosphoenolpyruvate <=> 3-Phosphonopyruvate (R00661, EC 5.4.2.9). Catalysed by phosphoenolpyruvate phosphomutase: NIES3275_60670.
- 3-Phosphonopyruvate <=> Phosphonoacetaldehyde. 3-Phosphonopyruvate <=> Phosphonoacetaldehyde + CO2 (R04053, EC 4.1.1.82). Catalysed by phosphonopyruvate decarboxylase: NIES3275_60660.
- Thiamin monophosphate <=> Thiamine. Thiamin monophosphate + H2O <=> Thiamine + Orthophosphate (R02135, EC 3.1.3.100). Catalysed by ribosome biogenesis GTPase / thiamine phosphate phosphatase: NIES3275_17280.
- L-Tryptophan <=> Tryptamine. L-Tryptophan <=> Tryptamine + CO2 (R00685, EC 4.1.1.105, 4.1.1.28). Catalysed by aromatic-L-amino-acid/L-tryptophan decarboxylase: NIES3275_52970.
- 2-trans,6-trans-Farnesal <=> Farnesoic acid. 2-trans,6-trans-Farnesal + NAD+ + H2O <=> Farnesoic acid + NADH + H+ (R08146, EC 1.2.1.3). Catalysed by aldehyde dehydrogenase (NAD+): NIES3275_29570.
- 5-Amino-6-(1-D-ribitylamino)uracil <=> 5-Amino-5-(4-hydroxybenzyl)-6-(D-ribitylimino)-5,6-dihydrouracil. 5-Amino-6-(1-D-ribitylamino)uracil + L-Tyrosine + S-Adenosyl-L-methionine <=> 5-Amino-5-(4-hydroxybenzyl)-6-(D-ribitylimino)-5,6-dihydrouracil + Iminoglycine + L-Methionine + 5'-Deoxyadenosine (R12161, EC 2.5.1.147). Catalysed by 5-amino-6-(D-ribitylamino)uracil---L-tyrosine 4-hydroxyphenyl transferase: NIES3275_61510.
- 5-Amino-5-(4-hydroxybenzyl)-6-(D-ribitylimino)-5,6-dihydrouracil <=> 7,8-Didemethyl-8-hydroxy-5-deazariboflavin. 5-Amino-5-(4-hydroxybenzyl)-6-(D-ribitylimino)-5,6-dihydrouracil + S-Adenosyl-L-methionine <=> 7,8-Didemethyl-8-hydroxy-5-deazariboflavin + Ammonia + L-Methionine + 5'-Deoxyadenosine (R12162, EC 4.3.1.32). Catalysed by 7,8-didemethyl-8-hydroxy-5-deazariboflavin synthase: NIES3275_44620.
- 7,8-Diaminononanoate <=> Dethiobiotin. ATP + 7,8-Diaminononanoate + CO2 <=> ADP + Orthophosphate + Dethiobiotin (R03182, EC 6.3.3.3). Catalysed by dethiobiotin synthetase: NIES3275_55140.
- Urate <=> 5-Hydroxyisourate. Urate + NADH + H+ + Oxygen <=> 5-Hydroxyisourate + NAD+ + H2O (R09514, EC 1.14.13.113). Catalysed by FAD-dependent urate hydroxylase: NIES3275_19750.
- (S)-Allantoin <=> Allantoate. (S)-Allantoin + H2O <=> Allantoate (R02425, EC 3.5.2.5). Catalysed by allantoinase: NIES3275_11310.
- L-Threonine <=> 2-Oxobutanoate. L-Threonine <=> 2-Oxobutanoate + Ammonia (R00996, EC 4.3.1.19). Catalysed by threonine dehydratase: NIES3275_14860.
- 7,8-Dihydroneopterin 3'-triphosphate <=> 6-Pyruvoyltetrahydropterin. 7,8-Dihydroneopterin 3'-triphosphate <=> 6-Pyruvoyltetrahydropterin + Triphosphate (R04286, EC 4.2.3.12). Catalysed by 6-pyruvoyltetrahydropterin/6-carboxytetrahydropterin synthase: NIES3275_38400, NIES3275_42090.
- dTMP <=> dTDP. ATP + dTMP <=> ADP + dTDP (R02094, EC 2.7.4.9). Catalysed by dTMP kinase: NIES3275_13510.
- dTDP <=> dTTP. ATP + dTDP <=> ADP + dTTP (R02093, EC 2.7.4.6). Catalysed by nucleoside-diphosphate kinase: NIES3275_63900.
- L-Tyrosine <=> Tyramine. L-Tyrosine <=> Tyramine + CO2 (R00736, EC 4.1.1.28). Catalysed by aromatic-L-amino-acid/L-tryptophan decarboxylase: NIES3275_52970.
- (2R)-O-Phospho-3-sulfolactate <=> (2R)-3-Sulfolactate. (2R)-O-Phospho-3-sulfolactate + H2O <=> (2R)-3-Sulfolactate + Orthophosphate (R05789, EC 3.1.3.71). Catalysed by 2-phosphosulfolactate phosphatase: NIES3275_13210, NIES3275_68260.
- (2R)-3-Sulfolactate <=> 3-Sulfopyruvate. (2R)-3-Sulfolactate + NAD+ <=> 3-Sulfopyruvate + NADH + H+ (R07136, EC 1.1.1.37). Catalysed by malate dehydrogenase: NIES3275_43120.
- D-Glucuronate <=> D-Fructuronate (R01482, EC 5.3.1.12). Catalysed by glucuronate isomerase: NIES3275_03040.
- L-Tyrosine <=> 3-(4-Hydroxyphenyl)pyruvate. L-Tyrosine + 2-Oxoglutarate <=> 3-(4-Hydroxyphenyl)pyruvate + L-Glutamate (R00734, EC 2.6.1.1, 2.6.1.9). Catalysed by aspartate aminotransferase: NIES3275_10760; histidinol-phosphate aminotransferase: NIES3275_17140, NIES3275_64030.
- 3-(4-Hydroxyphenyl)pyruvate <=> Homogentisate. 3-(4-Hydroxyphenyl)pyruvate + Oxygen <=> Homogentisate + CO2 (R02521, EC 1.13.11.27). Catalysed by 4-hydroxyphenylpyruvate dioxygenase: NIES3275_31210.
- 3-Oxopropanoate <=> Acetyl-CoA. 3-Oxopropanoate + CoA + NAD+ <=> Acetyl-CoA + CO2 + NADH + H+ (R00705, EC 1.2.1.18, 1.2.1.27). Catalysed by malonate-semialdehyde dehydrogenase (acetylating) / methylmalonate-semialdehyde dehydrogenase: NIES3275_24400.
- 3-Oxopropanoate <=> Acetyl-CoA. 3-Oxopropanoate + CoA + NADP+ <=> Acetyl-CoA + CO2 + NADPH + H+ (R00706, EC 1.2.1.18). Catalysed by malonate-semialdehyde dehydrogenase (acetylating) / methylmalonate-semialdehyde dehydrogenase: NIES3275_24400.
- Pantothenate <=> D-4'-Phosphopantothenate. ATP + Pantothenate <=> ADP + D-4'-Phosphopantothenate (R03018, EC 2.7.1.33). Catalysed by type III pantothenate kinase: NIES3275_37510.
- Dephospho-CoA <=> CoA. ATP + Dephospho-CoA <=> ADP + CoA (R00130, EC 2.7.1.24). Catalysed by dephospho-CoA kinase: NIES3275_39320.
- D-Galacturonate <=> D-Tagaturonate (R01983, EC 5.3.1.12). Catalysed by glucuronate isomerase: NIES3275_03040.
- L-Serine <=> Pyruvate. L-Serine <=> Pyruvate + Ammonia (R00220, EC 4.3.1.19). Catalysed by threonine dehydratase: NIES3275_14860.
- 3-Aminopropanal <=> beta-Alanine. 3-Aminopropanal + NAD+ + H2O <=> beta-Alanine + NADH + H+ (R00904, EC 1.2.1.3). Catalysed by aldehyde dehydrogenase (NAD+): NIES3275_29570.
- D-Glucose 1-phosphate <=> CDP-glucose. CTP + D-Glucose 1-phosphate <=> Diphosphate + CDP-glucose (R00956, EC 2.7.7.33). Catalysed by glucose-1-phosphate cytidylyltransferase: NIES3275_43530, NIES3275_43930.
- CDP-3,6-dideoxy-D-glucose <=> CDP-3,6-dideoxy-D-mannose (R04266, EC 5.1.3.10). Catalysed by CDP-paratose 2-epimerase: NIES3275_40860, NIES3275_40890.
- L-Histidine <=> Hercynine. L-Histidine + 3 S-Adenosyl-L-methionine + H+ <=> Hercynine + 3 S-Adenosyl-L-homocysteine (R01169, EC 2.1.1.44). Catalysed by L-histidine Nalpha-methyltransferase: NIES3275_14440, NIES3275_68240.
- Decaprenol phosphate + UDP-N-acetyl-D-glucosamine <=> GlcNAc-pyrophosphoryldecaprenol. UDP-N-acetyl-D-glucosamine + Decaprenol phosphate <=> UMP + GlcNAc-pyrophosphoryldecaprenol (R12075, EC 2.7.8.35). Catalysed by UDP-GlcNAc:undecaprenyl-phosphate/decaprenyl-phosphate GlcNAc-1-phosphate transferase: NIES3275_62500, NIES3275_69820.
- 1D-myo-Inositol 3-phosphate <=> myo-Inositol. 1D-myo-Inositol 3-phosphate + H2O <=> myo-Inositol + Orthophosphate (R01187, EC 3.1.3.25). Catalysed by myo-inositol-1(or 4)-monophosphatase: NIES3275_30890, NIES3275_41140.
- N4-Acetylaminobutanal <=> 4-Acetamidobutanoate. N4-Acetylaminobutanal + NAD+ + H2O <=> 4-Acetamidobutanoate + NADH + H+ (R05050, EC 1.2.1.3). Catalysed by aldehyde dehydrogenase (NAD+): NIES3275_29570.
- 5-Hydroxy-L-tryptophan <=> Serotonin. 5-Hydroxy-L-tryptophan <=> Serotonin + CO2 (R02701, EC 4.1.1.28). Catalysed by aromatic-L-amino-acid/L-tryptophan decarboxylase: NIES3275_52970.
- 3,4-Dihydroxy-L-phenylalanine <=> Dopamine. 3,4-Dihydroxy-L-phenylalanine <=> Dopamine + CO2 (R02080, EC 4.1.1.28). Catalysed by aromatic-L-amino-acid/L-tryptophan decarboxylase: NIES3275_52970.
- 2,5-Dioxopentanoate <=> 2-Oxoglutarate. 2,5-Dioxopentanoate + NADP+ + H2O <=> 2-Oxoglutarate + NADPH + H+ (R00264, EC 1.2.1.3). Catalysed by aldehyde dehydrogenase (NAD+): NIES3275_29570.
- beta-Carotene <=> Echinenone. beta-Carotene + 2 Reduced acceptor + 2 Oxygen <=> Echinenone + 2 Acceptor + 3 H2O (R05345, EC 1.14.99.63). Catalysed by beta-carotene/zeaxanthin 4-ketolase: NIES3275_48850.
- Echinenone <=> Canthaxanthin. Echinenone + 2 Reduced acceptor + 2 Oxygen <=> Canthaxanthin + 2 Acceptor + 3 H2O (R07563, EC 1.14.99.63). Catalysed by beta-carotene/zeaxanthin 4-ketolase: NIES3275_48850.
- 1,6-Anhydro-N-acetyl-beta-muramate <=> N-Acetylmuramic acid 6-phosphate. ATP + 1,6-Anhydro-N-acetyl-beta-muramate + H2O <=> ADP + N-Acetylmuramic acid 6-phosphate (R12755, EC 2.7.1.170). Catalysed by anhydro-N-acetylmuramic acid kinase: NIES3275_44790.
- L-Arogenate <=> L-Tyrosine. L-Arogenate + NADP+ <=> L-Tyrosine + CO2 + NADPH + H+ (R00733, EC 1.3.1.78). Catalysed by arogenate dehydrogenase (NADP+): NIES3275_25850.
- alpha-D-Glucose 6-phosphate <=> D-Glucose 1-phosphate. D-Glucose 1-phosphate <=> alpha-D-Glucose 6-phosphate (R00959, EC 5.4.2.2). Catalysed by phosphoglucomutase: NIES3275_21800.
- Phosphatidate <=> CDP-diacylglycerol. CTP + Phosphatidate <=> Diphosphate + CDP-diacylglycerol (R01799, EC 2.7.7.41). Catalysed by phosphatidate cytidylyltransferase: NIES3275_37290.
- L-Arogenate <=> L-Phenylalanine. L-Arogenate <=> L-Phenylalanine + H2O + CO2 (R00691, EC 4.2.1.51). Catalysed by prephenate dehydratase: NIES3275_38170.
- UDP-glucose <=> UDP-6-sulfoquinovose. UDP-glucose + Sulfite <=> UDP-6-sulfoquinovose + H2O (R05775, EC 3.13.1.1). Catalysed by UDP-sulfoquinovose synthase: NIES3275_26290.
- myo-Inositol <=> D-Glucuronate. myo-Inositol + Oxygen <=> D-Glucuronate + H2O (R01184, EC 1.13.99.1). Catalysed by inositol oxygenase: NIES3275_03070.
- N-Acylsphingosine <=> Glucosylceramide. UDP-glucose + N-Acylsphingosine <=> UDP + Glucosylceramide (R01497, EC 2.4.1.80). Catalysed by ceramide glucosyltransferase: NIES3275_11970.
- gamma-L-Glutamyl-L-cysteine <=> Glutathione. ATP + gamma-L-Glutamyl-L-cysteine + Glycine <=> ADP + Orthophosphate + Glutathione (R00497, EC 6.3.2.3). Catalysed by glutathione synthase: NIES3275_66700.
- 2-Methyl-6-solanyl-1,4-benzoquinol <=> Plastoquinol-9. S-Adenosyl-L-methionine + 2-Methyl-6-solanyl-1,4-benzoquinol <=> S-Adenosyl-L-homocysteine + Plastoquinol-9 (R10709, EC 2.1.1.295). Catalysed by MPBQ/MSBQ methyltransferase: NIES3275_57580.
- GDP-4-dehydro-6-deoxy-D-mannose <=> GDP-L-fucose. GDP-L-fucose + NADP+ <=> GDP-4-dehydro-6-deoxy-D-mannose + NADPH + H+ (R05692, EC 1.1.1.271). Catalysed by GDP-L-fucose synthase: NIES3275_49850.
- UDP-N-acetyl-alpha-D-glucosamine <=> UDP-N-acetyl-D-mannosamine (R00420, EC 5.1.3.14). Catalysed by UDP-N-acetylglucosamine 2-epimerase (non-hydrolysing): NIES3275_35230.
- Hexadecanoic acid <=> Palmitoyl-CoA. ATP + Hexadecanoic acid + CoA <=> AMP + Palmitoyl-CoA + Diphosphate (R01280, EC 6.2.1.3). Catalysed by long-chain-fatty-acid---CoA ligase: NIES3275_51750.
- Ubiquinone + NADH + H+ => Ubiquinol + NAD+. Ubiquinone + NADH + H+ + 4 H+ <=> Ubiquinol + NAD+ + 4 H+ (R11945, EC 7.1.1.2). Catalysed by NAD(P)H-quinone oxidoreductase subunit 1: NIES3275_30740; NAD(P)H-quinone oxidoreductase subunit 2: NIES3275_52020; NAD(P)H-quinone oxidoreductase subunit 3: NIES3275_66510; NAD(P)H-quinone oxidoreductase subunit 4: ndhD (NIES3275_44070), NIES3275_51450, NIES3275_58890, NIES3275_61150, NIES3275_75240; NAD(P)H-quinone oxidoreductase subunit 4L: NIES3275_30770; NAD(P)H-quinone oxidoreductase subunit 5: NIES3275_44090, NIES3275_51440, NIES3275_61160; NAD(P)H-quinone oxidoreductase subunit 6: NIES3275_30760; NAD(P)H-quinone oxidoreductase subunit H: NIES3275_44650; NAD(P)H-quinone oxidoreductase subunit I: ndhI (NIES3275_30750); NAD(P)H-quinone oxidoreductase subunit J: NIES3275_66490; NAD(P)H-quinone oxidoreductase subunit K: NIES3275_66500; NAD(P)H-quinone oxidoreductase subunit L: ictA (NIES3275_61780); NAD(P)H-quinone oxidoreductase subunit N: NIES3275_03610; bidirectional [NiFe] hydrogenase diaphorase subunit: NIES3275_00960; bidirectional [NiFe] hydrogenase diaphorase subunit: NIES3275_00970; bidirectional [NiFe] hydrogenase diaphorase subunit: hoxU (NIES3275_01980).
- D-Ribose 5-phosphate <=> 5-Phospho-alpha-D-ribose 1-diphosphate. ATP + D-Ribose 5-phosphate <=> AMP + 5-Phospho-alpha-D-ribose 1-diphosphate (R01049, EC 2.7.6.1). Catalysed by ribose-phosphate pyrophosphokinase: NIES3275_55120.
- Plastoquinol + Oxidized plastocyanin => Plastoquinone + Reduced plastocyanin. Plastoquinol + 2 Oxidized plastocyanin + 2 H+ <=> Plastoquinone + 2 Reduced plastocyanin + 4 H+ (R03817, EC 7.1.1.6). Catalysed by cytochrome b6-f complex iron-sulfur subunit: petC_1 (NIES3275_08820), NIES3275_20830, petC_2 (NIES3275_57620).
- Plastoquinone + H2O => Plastoquinol + Oxygen. 2 H2O + 2 Plastoquinone + 4 hn <=> Oxygen + 2 Plastoquinol (R09503, EC 1.10.3.9). Catalysed by photosystem II P680 reaction center D1 protein: NIES3275_03550, NIES3275_25840, NIES3275_30450, NIES3275_47420; photosystem II P680 reaction center D2 protein: NIES3275_61290.
- Reduced plastocyanin + Oxidized ferredoxin => Oxidized plastocyanin + Reduced ferredoxin. Reduced plastocyanin + Oxidized ferredoxin + hn <=> Oxidized plastocyanin + Reduced ferredoxin (R09542, EC 1.97.1.12). Catalysed by photosystem I P700 chlorophyll a apoprotein A1: psaA (NIES3275_08320); photosystem I P700 chlorophyll a apoprotein A2: psaB (NIES3275_08330); photosystem I iron-sulfur center: NIES3275_65250.
- 2-Oxoadipate <=> Glutaryl-CoA. 2-Oxoadipate + CoA + NAD+ <=> Glutaryl-CoA + CO2 + NADH + H+ (R01933, EC 1.2.1.-). Catalysed by dihydrolipoyl dehydrogenase: NIES3275_41250.
- Malonyl-[acyl-carrier protein] + Hexadecanoyl-[acp] <=> 3-Oxostearoyl-[acp]. Hexadecanoyl-[acp] + Malonyl-[acyl-carrier protein] <=> 3-Oxostearoyl-[acp] + Acyl-carrier protein + CO2 (R07762, EC 2.3.1.179). Catalysed by 3-oxoacyl-[acyl-carrier-protein] synthase II: NIES3275_08030, NIES3275_61320.
- 3-Oxostearoyl-[acp] <=> (3R)-3-Hydroxyoctadecanoyl-[acyl-carrier protein]. 3-Oxostearoyl-[acp] + NADPH + H+ <=> (3R)-3-Hydroxyoctadecanoyl-[acyl-carrier protein] + NADP+ (R07763, EC 1.1.1.100). Catalysed by 3-oxoacyl-[acyl-carrier protein] reductase: NIES3275_52280, NIES3275_65820, fabG.
- (3R)-3-Hydroxyoctadecanoyl-[acyl-carrier protein] <=> (2E)-Octadecenoyl-[acp]. (3R)-3-Hydroxyoctadecanoyl-[acyl-carrier protein] <=> (2E)-Octadecenoyl-[acp] + H2O (R07764, EC 2.3.1.-, 4.2.1.-). Catalysed by 3-hydroxyacyl-[acyl-carrier-protein] dehydratase: NIES3275_26200.
- (2E)-Octadecenoyl-[acp] <=> Octadecanoyl-[acyl-carrier protein]. (2E)-Octadecenoyl-[acp] + NADH + H+ <=> Octadecanoyl-[acyl-carrier protein] + NAD+ (R07765, EC 1.3.1.9). Catalysed by enoyl-[acyl-carrier protein] reductase I: NIES3275_54790.
- Octanoic acid <=> [Lipoyl-carrier protein E2]-N6-octanoyl-L-lysine. ATP + Octanoic acid + Lipoyl-carrier protein E2 <=> [Lipoyl-carrier protein E2]-N6-octanoyl-L-lysine + AMP + Diphosphate (R12429, EC 6.3.1.20). Catalysed by lipoate---protein ligase: NIES3275_04540.
- Retinol <=> Retinal. Retinol + NAD+ <=> Retinal + NADH + H+ (R02124, EC 1.1.1.1). Catalysed by S-(hydroxymethyl)glutathione dehydrogenase / alcohol dehydrogenase: NIES3275_45230; alcohol dehydrogenase, propanol-preferring: NIES3275_14380.
- Zeaxanthin <=> Adonixanthin. Zeaxanthin + 2 Reduced acceptor + 2 Oxygen <=> Adonixanthin + 2 Acceptor + 3 H2O (R07571, EC 1.14.99.64). Catalysed by beta-carotene/zeaxanthin 4-ketolase: NIES3275_48850.
- Adonixanthin <=> Astaxanthin. Adonixanthin + 2 Reduced acceptor + 2 Oxygen <=> Astaxanthin + 2 Acceptor + 3 H2O (R07573, EC 1.14.99.64). Catalysed by beta-carotene/zeaxanthin 4-ketolase: NIES3275_48850.
- 3-Oxopropanoate <=> beta-Alanine. beta-Alanine + 2-Oxoglutarate <=> 3-Oxopropanoate + L-Glutamate (R00908, EC 2.6.1.19). Catalysed by 4-aminobutyrate aminotransferase: NIES3275_13880.
- 2,5-Dichloro-4-oxohex-2-enedioate <=> 2,5-Dichloro-carboxymethylenebut-2-en-4-olide. 2,5-Dichloro-carboxymethylenebut-2-en-4-olide + H2O <=> 2,5-Dichloro-4-oxohex-2-enedioate (R06835, EC 3.1.1.45). Catalysed by carboxymethylenebutenolidase: NIES3275_28200, NIES3275_29360, NIES3275_34150, NIES3275_48170, NIES3275_68150.
- Fumarate <=> L-Aspartate. L-Aspartate <=> Fumarate + Ammonia (R00490, EC 4.3.1.1). Catalysed by aspartate ammonia-lyase: NIES3275_06140.
- L-Glutamate <=> L-Glutamine. L-Glutamine + H2O <=> L-Glutamate + Ammonia (R00256, EC 3.5.1.2, 6.3.5.5). Catalysed by glutaminase: NIES3275_08300, NIES3275_13680; carbamoyl-phosphate synthase large subunit: carB; carbamoyl-phosphate synthase small subunit: NIES3275_74300; phosphoribosylformylglycinamidine synthase subunit PurQ / glutaminase: NIES3275_74450.
- L-Glutamate <=> D-Glutamate (R00260, EC 5.1.1.3). Catalysed by glutamate racemase: NIES3275_38570.
- L-Glutamate <=> (S)-1-Pyrroline-5-carboxylate. (S)-1-Pyrroline-5-carboxylate + NAD+ + 2 H2O <=> L-Glutamate + NADH + H+ (R00707, EC 1.2.1.88). Catalysed by RHH-type transcriptional regulator, proline utilization regulon repressor / proline dehydrogenase / delta 1-pyrroline-5-carboxylate dehydrogenase: NIES3275_69780.
- 2-Oxoglutarate <=> L-Glutamate. L-Glutamate + NAD+ + H2O <=> 2-Oxoglutarate + Ammonia + NADH + H+ (R00243, EC 1.4.1.3). Catalysed by glutamate dehydrogenase (NAD(P)+): NIES3275_65280.
- (4R)-4-Hydroxy-2-oxoglutarate <=> L-erythro-4-Hydroxyglutamate. L-erythro-4-Hydroxyglutamate + 2-Oxoglutarate <=> (4R)-4-Hydroxy-2-oxoglutarate + L-Glutamate (R05052, EC 2.6.1.1). Catalysed by aspartate aminotransferase: NIES3275_10760.
- L-erythro-4-Hydroxyglutamate <=> L-1-Pyrroline-3-hydroxy-5-carboxylate. L-1-Pyrroline-3-hydroxy-5-carboxylate + NAD+ + 2 H2O <=> L-erythro-4-Hydroxyglutamate + NADH + H+ (R04444, EC 1.2.1.88). Catalysed by RHH-type transcriptional regulator, proline utilization regulon repressor / proline dehydrogenase / delta 1-pyrroline-5-carboxylate dehydrogenase: NIES3275_69780.
- L-erythro-4-Hydroxyglutamate <=> L-1-Pyrroline-3-hydroxy-5-carboxylate. L-1-Pyrroline-3-hydroxy-5-carboxylate + NADP+ + 2 H2O <=> L-erythro-4-Hydroxyglutamate + NADPH + H+ (R04445, EC 1.2.1.88). Catalysed by RHH-type transcriptional regulator, proline utilization regulon repressor / proline dehydrogenase / delta 1-pyrroline-5-carboxylate dehydrogenase: NIES3275_69780.
- L-erythro-4-Hydroxyglutamate <=> L-4-Hydroxyglutamate semialdehyde. L-erythro-4-Hydroxyglutamate + NADH + H+ <=> L-4-Hydroxyglutamate semialdehyde + NAD+ + H2O (R05051, EC 1.2.1.88). Catalysed by RHH-type transcriptional regulator, proline utilization regulon repressor / proline dehydrogenase / delta 1-pyrroline-5-carboxylate dehydrogenase: NIES3275_69780.
- Glyoxylate <=> Glycolate. Glycolate + Acceptor <=> Glyoxylate + Reduced acceptor (R00476, EC 1.1.99.14). Catalysed by glycolate dehydrogenase FAD-linked subunit: NIES3275_46590; glycolate dehydrogenase FAD-binding subunit: NIES3275_74970; glycolate dehydrogenase iron-sulfur subunit: NIES3275_74980.
- L-Serine + Glyoxylate <=> Glycine + Hydroxypyruvate. L-Serine + Pyruvate <=> Hydroxypyruvate + L-Alanine (R00585, EC 2.6.1.51). Catalysed by alanine-glyoxylate transaminase / serine-glyoxylate transaminase / serine-pyruvate transaminase: NIES3275_01560.
- Glycine <=> L-Threonine. L-Threonine <=> Glycine + Acetaldehyde (R00751, EC 4.1.2.48). Catalysed by threonine aldolase: NIES3275_39510.
- Ammonia <=> Hydroxylamine. Ammonia + NAD+ + H2O <=> Hydroxylamine + NADH + H+ (R00143, EC 1.7.99.1). Catalysed by hydroxylamine reductase: NIES3275_01970.
- L-Aspartate <=> N-Acetyl-L-aspartate. N-Acetyl-L-aspartate + H2O <=> Acetate + L-Aspartate (R00488, EC 3.5.1.15). Catalysed by aspartoacylase: NIES3275_10850.
- Acetate <=> Acetyl adenylate. ATP + Acetate <=> Diphosphate + Acetyl adenylate (R00316, EC 6.2.1.1). Catalysed by acetyl-CoA synthetase: NIES3275_64550.
- Acetyl adenylate <=> Acetyl-CoA. Acetyl adenylate + CoA <=> AMP + Acetyl-CoA (R00236, EC 6.2.1.1). Catalysed by acetyl-CoA synthetase: NIES3275_64550.
- Acetaldehyde <=> Acetate. Acetaldehyde + NAD+ + H2O <=> Acetate + NADH + H+ (R00710, EC 1.2.1.3). Catalysed by aldehyde dehydrogenase (NAD+): NIES3275_29570.
- Acetyl phosphate <=> Acetate. Acetyl phosphate + H2O <=> Acetate + Orthophosphate (R00317, EC 3.6.1.7). Catalysed by acylphosphatase: NIES3275_19050.
- Pyruvate <=> (R)-Lactate. (R)-Lactate + NAD+ <=> Pyruvate + NADH + H+ (R00704, EC 1.1.1.28). Catalysed by D-lactate dehydrogenase: NIES3275_64930.
- L-Cysteate <=> 3-Sulfopyruvate. L-Cysteate + 2-Oxoglutarate <=> 3-Sulfopyruvate + L-Glutamate (R02433, EC 2.6.1.1). Catalysed by aspartate aminotransferase: NIES3275_10760.
- D-Alanine <=> D-Alanyl-D-alanine. ATP + 2 D-Alanine <=> ADP + Orthophosphate + D-Alanyl-D-alanine (R01150, EC 6.3.2.4). Catalysed by D-alanine-D-alanine ligase: NIES3275_45630.
- Pyruvate <=> Mercaptopyruvate. Mercaptopyruvate + Thioredoxin <=> Hydrogen sulfide + Pyruvate + Thioredoxin disulfide (R03105, EC 2.8.1.2). Catalysed by thiosulfate/3-mercaptopyruvate sulfurtransferase: NIES3275_25070, NIES3275_28530, NIES3275_39070.
- 3-Sulfinylpyruvate <=> 3-Sulfino-L-alanine. 3-Sulfino-L-alanine + 2-Oxoglutarate <=> 3-Sulfinylpyruvate + L-Glutamate (R02619, EC 2.6.1.1). Catalysed by aspartate aminotransferase: NIES3275_10760.
- L-Cysteine + [Enzyme]-cysteine <=> [Enzyme]-S-sulfanylcysteine. [Enzyme]-cysteine + L-Cysteine <=> [Enzyme]-S-sulfanylcysteine + L-Alanine (R07460, EC 2.8.1.7). Catalysed by cysteine desulfurase: NIES3275_27790, NIES3275_41710, NIES3275_53740, NIES3275_70290.
- Mercaptopyruvate <=> L-Cysteine. L-Cysteine + 2-Oxoglutarate <=> Mercaptopyruvate + Glutamate (R00896, EC 2.6.1.1). Catalysed by aspartate aminotransferase: NIES3275_10760.
- Phosphoenolpyruvate <=> Pyruvate. Nucleoside triphosphate + Pyruvate <=> NDP + Phosphoenolpyruvate (R02320, EC 2.7.1.40). Catalysed by pyruvate kinase: pykF4, NIES3275_45160, NIES3275_59170.
- Oxaloacetate <=> L-Aspartate. L-Aspartate + H2O + Oxygen <=> Oxaloacetate + Ammonia + Hydrogen peroxide (R00357, EC 1.4.3.16). Catalysed by L-aspartate oxidase: NIES3275_46000.
- Glyoxylate <=> Glycolate. Glycolate + NAD+ <=> Glyoxylate + NADH + H+ (R00717, EC 1.1.1.26). Catalysed by glyoxylate reductase: NIES3275_20770.
- 2-Oxoglutarate <=> Succinyl-CoA. 2-Oxoglutarate + CoA + NAD+ <=> Succinyl-CoA + CO2 + NADH + H+ (R08549, EC 1.2.1.105). Catalysed by dihydrolipoyl dehydrogenase: NIES3275_41250.
- D-Glutamate <=> D-Glutamine. D-Glutamine + H2O <=> D-Glutamate + Ammonia (R01579, EC 3.5.1.2). Catalysed by glutaminase: NIES3275_08300, NIES3275_13680; phosphoribosylformylglycinamidine synthase subunit PurQ / glutaminase: NIES3275_74450.
- trans,trans-Farnesyl diphosphate <=> Squalene. 2 trans,trans-Farnesyl diphosphate + NADPH + H+ <=> Squalene + 2 Diphosphate + NADP+ (R06223, EC 2.5.1.21). Catalysed by farnesyl-diphosphate farnesyltransferase: NIES3275_17370.
- (S)-3-Hydroxyisobutyrate <=> (S)-Methylmalonate semialdehyde. (S)-3-Hydroxyisobutyrate + NAD+ <=> (S)-Methylmalonate semialdehyde + NADH + H+ (R05066, EC 1.1.1.31). Catalysed by 3-hydroxyisobutyrate dehydrogenase: NIES3275_46800.
- (S)-Methylmalonate semialdehyde <=> Propanoyl-CoA. (S)-Methylmalonate semialdehyde + CoA + NAD+ <=> Propanoyl-CoA + CO2 + NADH + H+ (R00935, EC 1.2.1.27). Catalysed by malonate-semialdehyde dehydrogenase (acetylating) / methylmalonate-semialdehyde dehydrogenase: NIES3275_24400.
- (S)-Methylmalonate semialdehyde <=> Methylmalonate. (S)-Methylmalonate semialdehyde + NAD+ + H2O <=> Methylmalonate + NADH + H+ (R03869, EC 1.2.1.3). Catalysed by aldehyde dehydrogenase (NAD+): NIES3275_29570.
- Phenylpyruvate <=> 2-Hydroxyphenylacetate. Phenylpyruvate + Oxygen <=> 2-Hydroxyphenylacetate + CO2 (R01372, EC 1.13.11.27). Catalysed by 4-hydroxyphenylpyruvate dioxygenase: NIES3275_31210.
- Phenylpyruvate <=> 2-Hydroxy-3-phenylpropenoate (R01378, EC 5.3.2.1). Catalysed by phenylpyruvate tautomerase: NIES3275_24780.
- 2-Phenylacetamide <=> Phenylacetic acid. 2-Phenylacetamide + H2O <=> Phenylacetic acid + Ammonia (R02540, EC 3.5.1.4). Catalysed by amidase: NIES3275_31280.
- L-Phenylalanine <=> 2-Phenylacetamide. L-Phenylalanine + Oxygen <=> 2-Phenylacetamide + CO2 (R00698, EC 1.11.1.21). Catalysed by catalase-peroxidase: NIES3275_68080.
- L-Phenylalanine <=> Phenethylamine. L-Phenylalanine <=> Phenethylamine + CO2 (R00699, EC 4.1.1.28). Catalysed by aromatic-L-amino-acid/L-tryptophan decarboxylase: NIES3275_52970.
- 3-(4-Hydroxyphenyl)pyruvate <=> 2-Hydroxy-3-(4-hydroxyphenyl)propenoate (R03342, EC 5.3.2.1). Catalysed by phenylpyruvate tautomerase: NIES3275_24780.
- (S)-4-Hydroxymandelate <=> 4-Hydroxyphenylglyoxylate. (S)-4-Hydroxymandelate + Oxygen <=> 4-Hydroxyphenylglyoxylate + Hydrogen peroxide (R06633, EC 1.1.3.46). Catalysed by 4-hydroxymandelate oxidase: NIES3275_39780.
- 4-Coumaryl alcohol <=> p-Hydroxyphenyl lignin (R04007, EC 1.11.1.21). Catalysed by catalase-peroxidase: NIES3275_68080.
- Coniferyl alcohol <=> Guaiacyl lignin (R02596, EC 1.11.1.21). Catalysed by catalase-peroxidase: NIES3275_68080.
- Sinapyl alcohol <=> Syringyl lignin (R03919, EC 1.11.1.21). Catalysed by catalase-peroxidase: NIES3275_68080.
- Itaconate <=> Itaconyl-CoA. ATP + Itaconate + CoA <=> ADP + Orthophosphate + Itaconyl-CoA (R02404, EC 6.2.1.5). Catalysed by succinyl-CoA synthetase alpha subunit: NIES3275_23120; succinyl-CoA synthetase beta subunit: NIES3275_23110.
- D-Fructose 6-phosphate <=> D-Fructose 1,6-bisphosphate. Diphosphate + D-Fructose 6-phosphate <=> Orthophosphate + D-Fructose 1,6-bisphosphate (R00764, EC 2.7.1.90). Catalysed by ATP-dependent phosphofructokinase / diphosphate-dependent phosphofructokinase: NIES3275_01070, NIES3275_74660.
- D-Ribulose 5-phosphate <=> D-Ribulose. ATP + D-Ribulose <=> ADP + D-Ribulose 5-phosphate (R01526, EC 2.7.1.47). Catalysed by D-ribulokinase: NIES3275_61870.
- GTP <=> Guanosine 3'-diphosphate 5'-triphosphate. ATP + GTP <=> AMP + Guanosine 3'-diphosphate 5'-triphosphate (R00429, EC 2.7.6.5). Catalysed by GTP diphosphokinase / guanosine-3',5'-bis(diphosphate) 3'-diphosphatase: NIES3275_63050.
- Guanosine 3'-diphosphate 5'-triphosphate <=> Guanosine 3',5'-bis(diphosphate). Guanosine 3'-diphosphate 5'-triphosphate + H2O <=> Guanosine 3',5'-bis(diphosphate) + Orthophosphate (R03409, EC 3.6.1.11, 3.6.1.40). Catalysed by exopolyphosphatase / guanosine-5'-triphosphate,3'-diphosphate pyrophosphatase: NIES3275_62030.
- Guanosine 3',5'-bis(diphosphate) <=> GDP. Guanosine 3',5'-bis(diphosphate) + H2O <=> GDP + Diphosphate (R00336, EC 3.1.7.2). Catalysed by GTP diphosphokinase / guanosine-3',5'-bis(diphosphate) 3'-diphosphatase: NIES3275_63050.
- GDP <=> GTP. GTP + Pyruvate <=> GDP + Phosphoenolpyruvate (R00430, EC 2.7.1.40). Catalysed by pyruvate kinase: pykF4, NIES3275_45160, NIES3275_59170.
- GTP <=> 3',5'-Cyclic GMP. GTP <=> 3',5'-Cyclic GMP + Diphosphate (R00434, EC 4.6.1.1). Catalysed by adenylate cyclase: NIES3275_04970, cyaA (NIES3275_12050), NIES3275_26260, NIES3275_26570, NIES3275_46610, NIES3275_56320, NIES3275_58920.
- Xanthosine 5'-phosphate <=> Xanthosine. Xanthosine 5'-phosphate + H2O <=> Xanthosine + Orthophosphate (R02719, EC 3.1.3.5). Catalysed by 5'/3'-nucleotidase: NIES3275_24820, NIES3275_42370.
- GTP <=> dGTP. dGTP + Thioredoxin disulfide + H2O <=> GTP + Thioredoxin (R02020, EC 1.17.4.2). Catalysed by ribonucleotide reductase, class II: NIES3275_43250.
- dGTP <=> dGMP. dGTP + H2O <=> dGMP + Diphosphate (R01855, EC 3.6.1.-). Catalysed by XTP/dITP diphosphohydrolase: NIES3275_60880.
- Deoxyguanosine <=> dGMP. dGMP + H2O <=> Deoxyguanosine + Orthophosphate (R01968, EC 3.1.3.5). Catalysed by 5'/3'-nucleotidase: NIES3275_24820, NIES3275_42370.
- Tetrahydrofolate <=> 10-Formyltetrahydrofolate. 10-Formyltetrahydrofolate + H2O <=> Formate + Tetrahydrofolate (R00944, EC 3.5.1.10). Catalysed by formyltetrahydrofolate deformylase: NIES3275_66200.
